HMR_ecModel (SysBioChalmers/EnzymeConstrained_humanModels): Reactions with no subsystem (part 7 of 23)
Organism: an organism or community that the file does not name
7571 reactions and 3280 genes.

- AKG + cysteine → pmet_HMR_3912 in the cytosol. (arm), no gene assigned.
- ATP + cysteine + tRNA(cys) → pmet_HMR_5135 in the cytosol. (arm), no gene assigned.
- 2 cysteine + NADP+ → pmet_HMR_3995_REV in the cytosol. (reversible) (arm), no gene assigned.
- ATP [cytosol] + glutamine [cytosol] + H2O [cytosol] + xanthosine-5-phosphate [cytosol] + 0.000116225 prot_P49915 [extracellular] → AMP [cytosol] + glutamate [cytosol] + GMP [cytosol] + PPi [cytosol]. (No1), no gene assigned.
- GMP + H+ + NADPH → pmet_HMR_4419 in the cytosol. (arm), no gene assigned.
- GMP + H2O → pmet_HMR_4449 in the cytosol. (arm), no gene assigned.
- ATP [cytosol] + glutamine [cytosol] + H2O [cytosol] + N-formyl-GAR [cytosol] + 0.00555556 prot_O15067 [extracellular] → 5-phosphoribosylformylglycinamidine [cytosol] + ADP [cytosol] + glutamate [cytosol] + Pi [cytosol]. (No1), no gene assigned.
- 2 ATP [cytosol] + glutamine [cytosol] + H+ [cytosol] + H2O [cytosol] + HCO3- [cytosol] + 2.22222e-07 prot_P27708 [extracellular] → 2 ADP [cytosol] + carbamoyl-phosphate [cytosol] + glutamate [cytosol] + Pi [cytosol]. (No1), no gene assigned.
- ATP + glutamine + H2O + UTP → pmet_HMR_4194 in the cytosol. (arm), no gene assigned.
- fructose-6-phosphate + glutamine → pmet_HMR_4300 in the cytosol. (arm), no gene assigned.
- ATP [cytosol] + deamido-NAD [cytosol] + glutamine [cytosol] + H2O [cytosol] + 9.57854e-05 prot_Q6IA69 [extracellular] → AMP [cytosol] + glutamate [cytosol] + NAD+ [cytosol] + PPi [cytosol]. (No1), no gene assigned.
- histidine → pmet_HMR_4428 in the cytosol. (arm), no gene assigned.
- ATP + histidine + tRNA(his) → pmet_HMR_5139 in the cytosol. (arm), no gene assigned.
- ATP + isoleucine + tRNA(ile) → pmet_HMR_5140 in the cytosol. (arm), no gene assigned.
- ATP + leucine + tRNA(leu) → pmet_HMR_5141 in the cytosol. (arm), no gene assigned.
- lipoic acid + lysine → pmet_HMR_6405_REV in the cytosol. (reversible) (arm), no gene assigned.
- ATP + H2O + methionine → pmet_HMR_3875 in the cytosol. (arm), no gene assigned.
- ATP + methionine + tRNA(met) → pmet_HMR_5143 in the cytosol. (arm), no gene assigned.
- AKG + phenylalanine → pmet_HMR_6725 in the cytosol. (arm), no gene assigned.
- O2 + phenylalanine → pmet_HMR_7628 in the cytosol. (arm), no gene assigned.
- ATP + phenylalanine + tRNA(phe) → pmet_HMR_5145 in the cytosol. (arm), no gene assigned.
- AKG + O2 + proline → pmet_HMR_4776 in the cytosol. (arm), no gene assigned.
- pmet_HMR_5288 [cytosol] + 6.61376e-11 prot_Q6Y1H2 [extracellular] → 175 ADP [cytosol] + 22 alanine [cytosol] + 12 arginine [cytosol] + 12 asparagine [cytosol] + 26 aspartate [cytosol] + 6 cysteine [cytosol] + 15 glutamate [cytosol] + 14 glutamine [cytosol] + 18 glycine [cytosol] + 9 histidine [cytosol] + 12 isoleucine [cytosol] + 39 leucine [cytosol] + 18 lysine [cytosol] + 8 methionine [cytosol] + 20 phenylalanine [cytosol] + 175 Pi [cytosol] + 15 proline [cytosol] + 31 serine [cytosol] + 25 threonine [cytosol] + 7 tryptophan [cytosol] + 13 tyrosine [cytosol] + 28 valine [cytosol]. (No2), no gene assigned.
- ATP + proline + tRNA(pro) → pmet_HMR_5146 in the cytosol. (arm), no gene assigned.
- serine → pmet_HMR_3883 in the cytosol. (arm), no gene assigned.
- serine → pmet_HMR_4200 in the cytosol. (arm), no gene assigned.
- ATP + serine + tRNA(ser) → pmet_HMR_5147 in the cytosol. (arm), no gene assigned.
- palmitoyl-CoA + serine → pmet_HMR_0738 in the cytosol. (arm), no gene assigned.
- threonine → pmet_HMR_4348 in the cytosol. (arm), no gene assigned.
- ATP + threonine + tRNA(thr) → pmet_HMR_5148 in the cytosol. (arm), no gene assigned.
- O2 + tryptophan → pmet_HMR_4214 in the cytosol. (arm), no gene assigned.
- ATP + tRNA(trp) + tryptophan → pmet_HMR_5149 in the cytosol. (arm), no gene assigned.
- O2 + tetrahydrobiopterin + tryptophan → pmet_HMR_4537 in the cytosol. (arm), no gene assigned.
- AKG + tyrosine → pmet_HMR_6768 in the cytosol. (arm), no gene assigned.
- ATP + tRNA(tyr) + tyrosine → pmet_HMR_5130 in the cytosol. (arm), no gene assigned.
- ATP + detyrosinated alpha-tubulin + tyrosine → pmet_HMR_9505_REV in the cytosol. (reversible) (arm), no gene assigned.
- ATP + tRNA(val) + valine → pmet_HMR_5150 in the cytosol. (arm), no gene assigned.
- 234 ATP + 234 H2O + PPARA → pmet_HMR_5289 in the lysosome. (arm), no gene assigned.
- 1.56318e-07 prot_P10619 [extracellular] + pmet_HMR_5289 [lysosome] → 234 ADP [lysosome] + 31 alanine [lysosome] + 19 arginine [lysosome] + 19 asparagine [lysosome] + 27 aspartate [lysosome] + 19 cysteine [lysosome] + 34 glutamate [lysosome] + 16 glutamine [lysosome] + 28 glycine [lysosome] + 13 histidine [lysosome] + 29 isoleucine [lysosome] + 47 leucine [lysosome] + 33 lysine [lysosome] + 15 methionine [lysosome] + 22 phenylalanine [lysosome] + 234 Pi [lysosome] + 20 proline [lysosome] + 37 serine [lysosome] + 18 threonine [lysosome] + 14 tyrosine [lysosome] + 27 valine [lysosome]. (No1), no gene assigned.
- 2.77778e-06 prot_P08311 [extracellular] + pmet_HMR_5289 [lysosome] → 234 ADP [lysosome] + 31 alanine [lysosome] + 19 arginine [lysosome] + 19 asparagine [lysosome] + 27 aspartate [lysosome] + 19 cysteine [lysosome] + 34 glutamate [lysosome] + 16 glutamine [lysosome] + 28 glycine [lysosome] + 13 histidine [lysosome] + 29 isoleucine [lysosome] + 47 leucine [lysosome] + 33 lysine [lysosome] + 15 methionine [lysosome] + 22 phenylalanine [lysosome] + 234 Pi [lysosome] + 20 proline [lysosome] + 37 serine [lysosome] + 18 threonine [lysosome] + 14 tyrosine [lysosome] + 27 valine [lysosome]. (No2), no gene assigned.
- 6.03865e-06 prot_Q99538 [extracellular] + pmet_HMR_5289 [lysosome] → 234 ADP [lysosome] + 31 alanine [lysosome] + 19 arginine [lysosome] + 19 asparagine [lysosome] + 27 aspartate [lysosome] + 19 cysteine [lysosome] + 34 glutamate [lysosome] + 16 glutamine [lysosome] + 28 glycine [lysosome] + 13 histidine [lysosome] + 29 isoleucine [lysosome] + 47 leucine [lysosome] + 33 lysine [lysosome] + 15 methionine [lysosome] + 22 phenylalanine [lysosome] + 234 Pi [lysosome] + 20 proline [lysosome] + 37 serine [lysosome] + 18 threonine [lysosome] + 14 tyrosine [lysosome] + 27 valine [lysosome]. (No3), no gene assigned.
- 4.56871e-05 prot_Q9UBR2 [extracellular] + pmet_HMR_5289 [lysosome] → 234 ADP [lysosome] + 31 alanine [lysosome] + 19 arginine [lysosome] + 19 asparagine [lysosome] + 27 aspartate [lysosome] + 19 cysteine [lysosome] + 34 glutamate [lysosome] + 16 glutamine [lysosome] + 28 glycine [lysosome] + 13 histidine [lysosome] + 29 isoleucine [lysosome] + 47 leucine [lysosome] + 33 lysine [lysosome] + 15 methionine [lysosome] + 22 phenylalanine [lysosome] + 234 Pi [lysosome] + 20 proline [lysosome] + 37 serine [lysosome] + 18 threonine [lysosome] + 14 tyrosine [lysosome] + 27 valine [lysosome]. (No4), no gene assigned.
- 0.000109794 prot_P09668 [extracellular] + pmet_HMR_5289 [lysosome] → 234 ADP [lysosome] + 31 alanine [lysosome] + 19 arginine [lysosome] + 19 asparagine [lysosome] + 27 aspartate [lysosome] + 19 cysteine [lysosome] + 34 glutamate [lysosome] + 16 glutamine [lysosome] + 28 glycine [lysosome] + 13 histidine [lysosome] + 29 isoleucine [lysosome] + 47 leucine [lysosome] + 33 lysine [lysosome] + 15 methionine [lysosome] + 22 phenylalanine [lysosome] + 234 Pi [lysosome] + 20 proline [lysosome] + 37 serine [lysosome] + 18 threonine [lysosome] + 14 tyrosine [lysosome] + 27 valine [lysosome]. (No5), no gene assigned.
- 9.48047e-07 prot_P53634 [extracellular] + pmet_HMR_5289 [lysosome] → 234 ADP [lysosome] + 31 alanine [lysosome] + 19 arginine [lysosome] + 19 asparagine [lysosome] + 27 aspartate [lysosome] + 19 cysteine [lysosome] + 34 glutamate [lysosome] + 16 glutamine [lysosome] + 28 glycine [lysosome] + 13 histidine [lysosome] + 29 isoleucine [lysosome] + 47 leucine [lysosome] + 33 lysine [lysosome] + 15 methionine [lysosome] + 22 phenylalanine [lysosome] + 234 Pi [lysosome] + 20 proline [lysosome] + 37 serine [lysosome] + 18 threonine [lysosome] + 14 tyrosine [lysosome] + 27 valine [lysosome]. (No6), no gene assigned.
- 8.84643e-06 prot_P07339 [extracellular] + pmet_HMR_5289 [lysosome] → 234 ADP [lysosome] + 31 alanine [lysosome] + 19 arginine [lysosome] + 19 asparagine [lysosome] + 27 aspartate [lysosome] + 19 cysteine [lysosome] + 34 glutamate [lysosome] + 16 glutamine [lysosome] + 28 glycine [lysosome] + 13 histidine [lysosome] + 29 isoleucine [lysosome] + 47 leucine [lysosome] + 33 lysine [lysosome] + 15 methionine [lysosome] + 22 phenylalanine [lysosome] + 234 Pi [lysosome] + 20 proline [lysosome] + 37 serine [lysosome] + 18 threonine [lysosome] + 14 tyrosine [lysosome] + 27 valine [lysosome]. (No7), no gene assigned.
- 7.71605e-07 prot_O96009 [extracellular] + pmet_HMR_5289 [lysosome] → 234 ADP [lysosome] + 31 alanine [lysosome] + 19 arginine [lysosome] + 19 asparagine [lysosome] + 27 aspartate [lysosome] + 19 cysteine [lysosome] + 34 glutamate [lysosome] + 16 glutamine [lysosome] + 28 glycine [lysosome] + 13 histidine [lysosome] + 29 isoleucine [lysosome] + 47 leucine [lysosome] + 33 lysine [lysosome] + 15 methionine [lysosome] + 22 phenylalanine [lysosome] + 234 Pi [lysosome] + 20 proline [lysosome] + 37 serine [lysosome] + 18 threonine [lysosome] + 14 tyrosine [lysosome] + 27 valine [lysosome]. (No8), no gene assigned.
- 5.55556e-06 prot_P07711 [extracellular] + pmet_HMR_5289 [lysosome] → 234 ADP [lysosome] + 31 alanine [lysosome] + 19 arginine [lysosome] + 19 asparagine [lysosome] + 27 aspartate [lysosome] + 19 cysteine [lysosome] + 34 glutamate [lysosome] + 16 glutamine [lysosome] + 28 glycine [lysosome] + 13 histidine [lysosome] + 29 isoleucine [lysosome] + 47 leucine [lysosome] + 33 lysine [lysosome] + 15 methionine [lysosome] + 22 phenylalanine [lysosome] + 234 Pi [lysosome] + 20 proline [lysosome] + 37 serine [lysosome] + 18 threonine [lysosome] + 14 tyrosine [lysosome] + 27 valine [lysosome]. (No9), no gene assigned.
- 1.78063e-06 prot_O60911 [extracellular] + pmet_HMR_5289 [lysosome] → 234 ADP [lysosome] + 31 alanine [lysosome] + 19 arginine [lysosome] + 19 asparagine [lysosome] + 27 aspartate [lysosome] + 19 cysteine [lysosome] + 34 glutamate [lysosome] + 16 glutamine [lysosome] + 28 glycine [lysosome] + 13 histidine [lysosome] + 29 isoleucine [lysosome] + 47 leucine [lysosome] + 33 lysine [lysosome] + 15 methionine [lysosome] + 22 phenylalanine [lysosome] + 234 Pi [lysosome] + 20 proline [lysosome] + 37 serine [lysosome] + 18 threonine [lysosome] + 14 tyrosine [lysosome] + 27 valine [lysosome]. (No10), no gene assigned.
- 3.0525e-06 prot_P43235 [extracellular] + pmet_HMR_5289 [lysosome] → 234 ADP [lysosome] + 31 alanine [lysosome] + 19 arginine [lysosome] + 19 asparagine [lysosome] + 27 aspartate [lysosome] + 19 cysteine [lysosome] + 34 glutamate [lysosome] + 16 glutamine [lysosome] + 28 glycine [lysosome] + 13 histidine [lysosome] + 29 isoleucine [lysosome] + 47 leucine [lysosome] + 33 lysine [lysosome] + 15 methionine [lysosome] + 22 phenylalanine [lysosome] + 234 Pi [lysosome] + 20 proline [lysosome] + 37 serine [lysosome] + 18 threonine [lysosome] + 14 tyrosine [lysosome] + 27 valine [lysosome]. (No11), no gene assigned.
- 6.31313e-06 prot_P25774 [extracellular] + pmet_HMR_5289 [lysosome] → 234 ADP [lysosome] + 31 alanine [lysosome] + 19 arginine [lysosome] + 19 asparagine [lysosome] + 27 aspartate [lysosome] + 19 cysteine [lysosome] + 34 glutamate [lysosome] + 16 glutamine [lysosome] + 28 glycine [lysosome] + 13 histidine [lysosome] + 29 isoleucine [lysosome] + 47 leucine [lysosome] + 33 lysine [lysosome] + 15 methionine [lysosome] + 22 phenylalanine [lysosome] + 234 Pi [lysosome] + 20 proline [lysosome] + 37 serine [lysosome] + 18 threonine [lysosome] + 14 tyrosine [lysosome] + 27 valine [lysosome]. (No12), no gene assigned.
- 7.63126e-07 prot_P07858 [extracellular] + pmet_HMR_5289 [lysosome] → 234 ADP [lysosome] + 31 alanine [lysosome] + 19 arginine [lysosome] + 19 asparagine [lysosome] + 27 aspartate [lysosome] + 19 cysteine [lysosome] + 34 glutamate [lysosome] + 16 glutamine [lysosome] + 28 glycine [lysosome] + 13 histidine [lysosome] + 29 isoleucine [lysosome] + 47 leucine [lysosome] + 33 lysine [lysosome] + 15 methionine [lysosome] + 22 phenylalanine [lysosome] + 234 Pi [lysosome] + 20 proline [lysosome] + 37 serine [lysosome] + 18 threonine [lysosome] + 14 tyrosine [lysosome] + 27 valine [lysosome]. (No13), no gene assigned.
- 6.66773e-06 prot_Q5IS74 [extracellular] + pmet_HMR_5289 [lysosome] → 234 ADP [lysosome] + 31 alanine [lysosome] + 19 arginine [lysosome] + 19 asparagine [lysosome] + 27 aspartate [lysosome] + 19 cysteine [lysosome] + 34 glutamate [lysosome] + 16 glutamine [lysosome] + 28 glycine [lysosome] + 13 histidine [lysosome] + 29 isoleucine [lysosome] + 47 leucine [lysosome] + 33 lysine [lysosome] + 15 methionine [lysosome] + 22 phenylalanine [lysosome] + 234 Pi [lysosome] + 20 proline [lysosome] + 37 serine [lysosome] + 18 threonine [lysosome] + 14 tyrosine [lysosome] + 27 valine [lysosome]. (No14), no gene assigned.
- 7.63126e-07 prot_P56202 [extracellular] + pmet_HMR_5289 [lysosome] → 234 ADP [lysosome] + 31 alanine [lysosome] + 19 arginine [lysosome] + 19 asparagine [lysosome] + 27 aspartate [lysosome] + 19 cysteine [lysosome] + 34 glutamate [lysosome] + 16 glutamine [lysosome] + 28 glycine [lysosome] + 13 histidine [lysosome] + 29 isoleucine [lysosome] + 47 leucine [lysosome] + 33 lysine [lysosome] + 15 methionine [lysosome] + 22 phenylalanine [lysosome] + 234 Pi [lysosome] + 20 proline [lysosome] + 37 serine [lysosome] + 18 threonine [lysosome] + 14 tyrosine [lysosome] + 27 valine [lysosome]. (No15), no gene assigned.
- 9.57854e-05 prot_Q9UBX1 [extracellular] + pmet_HMR_5289 [lysosome] → 234 ADP [lysosome] + 31 alanine [lysosome] + 19 arginine [lysosome] + 19 asparagine [lysosome] + 27 aspartate [lysosome] + 19 cysteine [lysosome] + 34 glutamate [lysosome] + 16 glutamine [lysosome] + 28 glycine [lysosome] + 13 histidine [lysosome] + 29 isoleucine [lysosome] + 47 leucine [lysosome] + 33 lysine [lysosome] + 15 methionine [lysosome] + 22 phenylalanine [lysosome] + 234 Pi [lysosome] + 20 proline [lysosome] + 37 serine [lysosome] + 18 threonine [lysosome] + 14 tyrosine [lysosome] + 27 valine [lysosome]. (No16), no gene assigned.
- 7.71605e-07 prot_P14091 [extracellular] + pmet_HMR_5289 [lysosome] → 234 ADP [lysosome] + 31 alanine [lysosome] + 19 arginine [lysosome] + 19 asparagine [lysosome] + 27 aspartate [lysosome] + 19 cysteine [lysosome] + 34 glutamate [lysosome] + 16 glutamine [lysosome] + 28 glycine [lysosome] + 13 histidine [lysosome] + 29 isoleucine [lysosome] + 47 leucine [lysosome] + 33 lysine [lysosome] + 15 methionine [lysosome] + 22 phenylalanine [lysosome] + 234 Pi [lysosome] + 20 proline [lysosome] + 37 serine [lysosome] + 18 threonine [lysosome] + 14 tyrosine [lysosome] + 27 valine [lysosome]. (No17), no gene assigned.
- apoB48 + 2281 ATP + 2281 H2O → pmet_HMR_5290 in the lysosome. (arm), no gene assigned.
- 1.56318e-07 prot_P10619 [extracellular] + pmet_HMR_5290 [lysosome] → 2281 ADP [lysosome] + 276 alanine [lysosome] + 150 arginine [lysosome] + 245 asparagine [lysosome] + 234 aspartate [lysosome] + 24 cysteine [lysosome] + 297 glutamate [lysosome] + 231 glutamine [lysosome] + 207 glycine [lysosome] + 114 histidine [lysosome] + 287 isoleucine [lysosome] + 536 leucine [lysosome] + 356 lysine [lysosome] + 79 methionine [lysosome] + 224 phenylalanine [lysosome] + 2281 Pi [lysosome] + 171 proline [lysosome] + 393 serine [lysosome] + 299 threonine [lysosome] + 37 tryptophan [lysosome] + 153 tyrosine [lysosome] + 250 valine [lysosome]. (No1), no gene assigned.
- 2.77778e-06 prot_P08311 [extracellular] + pmet_HMR_5290 [lysosome] → 2281 ADP [lysosome] + 276 alanine [lysosome] + 150 arginine [lysosome] + 245 asparagine [lysosome] + 234 aspartate [lysosome] + 24 cysteine [lysosome] + 297 glutamate [lysosome] + 231 glutamine [lysosome] + 207 glycine [lysosome] + 114 histidine [lysosome] + 287 isoleucine [lysosome] + 536 leucine [lysosome] + 356 lysine [lysosome] + 79 methionine [lysosome] + 224 phenylalanine [lysosome] + 2281 Pi [lysosome] + 171 proline [lysosome] + 393 serine [lysosome] + 299 threonine [lysosome] + 37 tryptophan [lysosome] + 153 tyrosine [lysosome] + 250 valine [lysosome]. (No2), no gene assigned.
- 6.03865e-06 prot_Q99538 [extracellular] + pmet_HMR_5290 [lysosome] → 2281 ADP [lysosome] + 276 alanine [lysosome] + 150 arginine [lysosome] + 245 asparagine [lysosome] + 234 aspartate [lysosome] + 24 cysteine [lysosome] + 297 glutamate [lysosome] + 231 glutamine [lysosome] + 207 glycine [lysosome] + 114 histidine [lysosome] + 287 isoleucine [lysosome] + 536 leucine [lysosome] + 356 lysine [lysosome] + 79 methionine [lysosome] + 224 phenylalanine [lysosome] + 2281 Pi [lysosome] + 171 proline [lysosome] + 393 serine [lysosome] + 299 threonine [lysosome] + 37 tryptophan [lysosome] + 153 tyrosine [lysosome] + 250 valine [lysosome]. (No3), no gene assigned.
- 4.56871e-05 prot_Q9UBR2 [extracellular] + pmet_HMR_5290 [lysosome] → 2281 ADP [lysosome] + 276 alanine [lysosome] + 150 arginine [lysosome] + 245 asparagine [lysosome] + 234 aspartate [lysosome] + 24 cysteine [lysosome] + 297 glutamate [lysosome] + 231 glutamine [lysosome] + 207 glycine [lysosome] + 114 histidine [lysosome] + 287 isoleucine [lysosome] + 536 leucine [lysosome] + 356 lysine [lysosome] + 79 methionine [lysosome] + 224 phenylalanine [lysosome] + 2281 Pi [lysosome] + 171 proline [lysosome] + 393 serine [lysosome] + 299 threonine [lysosome] + 37 tryptophan [lysosome] + 153 tyrosine [lysosome] + 250 valine [lysosome]. (No4), no gene assigned.
- 0.000109794 prot_P09668 [extracellular] + pmet_HMR_5290 [lysosome] → 2281 ADP [lysosome] + 276 alanine [lysosome] + 150 arginine [lysosome] + 245 asparagine [lysosome] + 234 aspartate [lysosome] + 24 cysteine [lysosome] + 297 glutamate [lysosome] + 231 glutamine [lysosome] + 207 glycine [lysosome] + 114 histidine [lysosome] + 287 isoleucine [lysosome] + 536 leucine [lysosome] + 356 lysine [lysosome] + 79 methionine [lysosome] + 224 phenylalanine [lysosome] + 2281 Pi [lysosome] + 171 proline [lysosome] + 393 serine [lysosome] + 299 threonine [lysosome] + 37 tryptophan [lysosome] + 153 tyrosine [lysosome] + 250 valine [lysosome]. (No5), no gene assigned.
- 9.48047e-07 prot_P53634 [extracellular] + pmet_HMR_5290 [lysosome] → 2281 ADP [lysosome] + 276 alanine [lysosome] + 150 arginine [lysosome] + 245 asparagine [lysosome] + 234 aspartate [lysosome] + 24 cysteine [lysosome] + 297 glutamate [lysosome] + 231 glutamine [lysosome] + 207 glycine [lysosome] + 114 histidine [lysosome] + 287 isoleucine [lysosome] + 536 leucine [lysosome] + 356 lysine [lysosome] + 79 methionine [lysosome] + 224 phenylalanine [lysosome] + 2281 Pi [lysosome] + 171 proline [lysosome] + 393 serine [lysosome] + 299 threonine [lysosome] + 37 tryptophan [lysosome] + 153 tyrosine [lysosome] + 250 valine [lysosome]. (No6), no gene assigned.
- 8.84643e-06 prot_P07339 [extracellular] + pmet_HMR_5290 [lysosome] → 2281 ADP [lysosome] + 276 alanine [lysosome] + 150 arginine [lysosome] + 245 asparagine [lysosome] + 234 aspartate [lysosome] + 24 cysteine [lysosome] + 297 glutamate [lysosome] + 231 glutamine [lysosome] + 207 glycine [lysosome] + 114 histidine [lysosome] + 287 isoleucine [lysosome] + 536 leucine [lysosome] + 356 lysine [lysosome] + 79 methionine [lysosome] + 224 phenylalanine [lysosome] + 2281 Pi [lysosome] + 171 proline [lysosome] + 393 serine [lysosome] + 299 threonine [lysosome] + 37 tryptophan [lysosome] + 153 tyrosine [lysosome] + 250 valine [lysosome]. (No7), no gene assigned.
- 7.71605e-07 prot_O96009 [extracellular] + pmet_HMR_5290 [lysosome] → 2281 ADP [lysosome] + 276 alanine [lysosome] + 150 arginine [lysosome] + 245 asparagine [lysosome] + 234 aspartate [lysosome] + 24 cysteine [lysosome] + 297 glutamate [lysosome] + 231 glutamine [lysosome] + 207 glycine [lysosome] + 114 histidine [lysosome] + 287 isoleucine [lysosome] + 536 leucine [lysosome] + 356 lysine [lysosome] + 79 methionine [lysosome] + 224 phenylalanine [lysosome] + 2281 Pi [lysosome] + 171 proline [lysosome] + 393 serine [lysosome] + 299 threonine [lysosome] + 37 tryptophan [lysosome] + 153 tyrosine [lysosome] + 250 valine [lysosome]. (No8), no gene assigned.
- 5.55556e-06 prot_P07711 [extracellular] + pmet_HMR_5290 [lysosome] → 2281 ADP [lysosome] + 276 alanine [lysosome] + 150 arginine [lysosome] + 245 asparagine [lysosome] + 234 aspartate [lysosome] + 24 cysteine [lysosome] + 297 glutamate [lysosome] + 231 glutamine [lysosome] + 207 glycine [lysosome] + 114 histidine [lysosome] + 287 isoleucine [lysosome] + 536 leucine [lysosome] + 356 lysine [lysosome] + 79 methionine [lysosome] + 224 phenylalanine [lysosome] + 2281 Pi [lysosome] + 171 proline [lysosome] + 393 serine [lysosome] + 299 threonine [lysosome] + 37 tryptophan [lysosome] + 153 tyrosine [lysosome] + 250 valine [lysosome]. (No9), no gene assigned.
- 1.78063e-06 prot_O60911 [extracellular] + pmet_HMR_5290 [lysosome] → 2281 ADP [lysosome] + 276 alanine [lysosome] + 150 arginine [lysosome] + 245 asparagine [lysosome] + 234 aspartate [lysosome] + 24 cysteine [lysosome] + 297 glutamate [lysosome] + 231 glutamine [lysosome] + 207 glycine [lysosome] + 114 histidine [lysosome] + 287 isoleucine [lysosome] + 536 leucine [lysosome] + 356 lysine [lysosome] + 79 methionine [lysosome] + 224 phenylalanine [lysosome] + 2281 Pi [lysosome] + 171 proline [lysosome] + 393 serine [lysosome] + 299 threonine [lysosome] + 37 tryptophan [lysosome] + 153 tyrosine [lysosome] + 250 valine [lysosome]. (No10), no gene assigned.
- 3.0525e-06 prot_P43235 [extracellular] + pmet_HMR_5290 [lysosome] → 2281 ADP [lysosome] + 276 alanine [lysosome] + 150 arginine [lysosome] + 245 asparagine [lysosome] + 234 aspartate [lysosome] + 24 cysteine [lysosome] + 297 glutamate [lysosome] + 231 glutamine [lysosome] + 207 glycine [lysosome] + 114 histidine [lysosome] + 287 isoleucine [lysosome] + 536 leucine [lysosome] + 356 lysine [lysosome] + 79 methionine [lysosome] + 224 phenylalanine [lysosome] + 2281 Pi [lysosome] + 171 proline [lysosome] + 393 serine [lysosome] + 299 threonine [lysosome] + 37 tryptophan [lysosome] + 153 tyrosine [lysosome] + 250 valine [lysosome]. (No11), no gene assigned.
- 6.31313e-06 prot_P25774 [extracellular] + pmet_HMR_5290 [lysosome] → 2281 ADP [lysosome] + 276 alanine [lysosome] + 150 arginine [lysosome] + 245 asparagine [lysosome] + 234 aspartate [lysosome] + 24 cysteine [lysosome] + 297 glutamate [lysosome] + 231 glutamine [lysosome] + 207 glycine [lysosome] + 114 histidine [lysosome] + 287 isoleucine [lysosome] + 536 leucine [lysosome] + 356 lysine [lysosome] + 79 methionine [lysosome] + 224 phenylalanine [lysosome] + 2281 Pi [lysosome] + 171 proline [lysosome] + 393 serine [lysosome] + 299 threonine [lysosome] + 37 tryptophan [lysosome] + 153 tyrosine [lysosome] + 250 valine [lysosome]. (No12), no gene assigned.
- 7.63126e-07 prot_P07858 [extracellular] + pmet_HMR_5290 [lysosome] → 2281 ADP [lysosome] + 276 alanine [lysosome] + 150 arginine [lysosome] + 245 asparagine [lysosome] + 234 aspartate [lysosome] + 24 cysteine [lysosome] + 297 glutamate [lysosome] + 231 glutamine [lysosome] + 207 glycine [lysosome] + 114 histidine [lysosome] + 287 isoleucine [lysosome] + 536 leucine [lysosome] + 356 lysine [lysosome] + 79 methionine [lysosome] + 224 phenylalanine [lysosome] + 2281 Pi [lysosome] + 171 proline [lysosome] + 393 serine [lysosome] + 299 threonine [lysosome] + 37 tryptophan [lysosome] + 153 tyrosine [lysosome] + 250 valine [lysosome]. (No13), no gene assigned.
- 6.66773e-06 prot_Q5IS74 [extracellular] + pmet_HMR_5290 [lysosome] → 2281 ADP [lysosome] + 276 alanine [lysosome] + 150 arginine [lysosome] + 245 asparagine [lysosome] + 234 aspartate [lysosome] + 24 cysteine [lysosome] + 297 glutamate [lysosome] + 231 glutamine [lysosome] + 207 glycine [lysosome] + 114 histidine [lysosome] + 287 isoleucine [lysosome] + 536 leucine [lysosome] + 356 lysine [lysosome] + 79 methionine [lysosome] + 224 phenylalanine [lysosome] + 2281 Pi [lysosome] + 171 proline [lysosome] + 393 serine [lysosome] + 299 threonine [lysosome] + 37 tryptophan [lysosome] + 153 tyrosine [lysosome] + 250 valine [lysosome]. (No14), no gene assigned.
- 7.63126e-07 prot_P56202 [extracellular] + pmet_HMR_5290 [lysosome] → 2281 ADP [lysosome] + 276 alanine [lysosome] + 150 arginine [lysosome] + 245 asparagine [lysosome] + 234 aspartate [lysosome] + 24 cysteine [lysosome] + 297 glutamate [lysosome] + 231 glutamine [lysosome] + 207 glycine [lysosome] + 114 histidine [lysosome] + 287 isoleucine [lysosome] + 536 leucine [lysosome] + 356 lysine [lysosome] + 79 methionine [lysosome] + 224 phenylalanine [lysosome] + 2281 Pi [lysosome] + 171 proline [lysosome] + 393 serine [lysosome] + 299 threonine [lysosome] + 37 tryptophan [lysosome] + 153 tyrosine [lysosome] + 250 valine [lysosome]. (No15), no gene assigned.
- 9.57854e-05 prot_Q9UBX1 [extracellular] + pmet_HMR_5290 [lysosome] → 2281 ADP [lysosome] + 276 alanine [lysosome] + 150 arginine [lysosome] + 245 asparagine [lysosome] + 234 aspartate [lysosome] + 24 cysteine [lysosome] + 297 glutamate [lysosome] + 231 glutamine [lysosome] + 207 glycine [lysosome] + 114 histidine [lysosome] + 287 isoleucine [lysosome] + 536 leucine [lysosome] + 356 lysine [lysosome] + 79 methionine [lysosome] + 224 phenylalanine [lysosome] + 2281 Pi [lysosome] + 171 proline [lysosome] + 393 serine [lysosome] + 299 threonine [lysosome] + 37 tryptophan [lysosome] + 153 tyrosine [lysosome] + 250 valine [lysosome]. (No16), no gene assigned.
- 7.71605e-07 prot_P14091 [extracellular] + pmet_HMR_5290 [lysosome] → 2281 ADP [lysosome] + 276 alanine [lysosome] + 150 arginine [lysosome] + 245 asparagine [lysosome] + 234 aspartate [lysosome] + 24 cysteine [lysosome] + 297 glutamate [lysosome] + 231 glutamine [lysosome] + 207 glycine [lysosome] + 114 histidine [lysosome] + 287 isoleucine [lysosome] + 536 leucine [lysosome] + 356 lysine [lysosome] + 79 methionine [lysosome] + 224 phenylalanine [lysosome] + 2281 Pi [lysosome] + 171 proline [lysosome] + 393 serine [lysosome] + 299 threonine [lysosome] + 37 tryptophan [lysosome] + 153 tyrosine [lysosome] + 250 valine [lysosome]. (No17), no gene assigned.
- CO2 + H2O → pmet_HMR_5407 in the extracellular. (arm), no gene assigned.
- pmet_HMR_5407 + 6.61376e-11 prot_O43570 → carbonate in the extracellular. (No1), no gene assigned.
- carbonate → pmet_HMR_5407_REV in the extracellular. (reversible) (arm), no gene assigned.
- 6.61376e-11 prot_O43570 + pmet_HMR_5407_REV → CO2 + H2O in the extracellular. (reversible) (No1), no gene assigned.
- 6.61376e-11 prot_P00918 + pmet_HMR_5407_REV → CO2 + H2O in the extracellular. (reversible) (No2), no gene assigned.
- 6.61376e-11 prot_Q16790 + pmet_HMR_5407_REV → CO2 + H2O in the extracellular. (reversible) (No3), no gene assigned.
- 6.61376e-11 prot_Q9ULX7 + pmet_HMR_5407_REV → CO2 + H2O in the extracellular. (reversible) (No4), no gene assigned.
- 6.61376e-11 prot_P23280 + pmet_HMR_5407_REV → CO2 + H2O in the extracellular. (reversible) (No5), no gene assigned.
- 6.61376e-11 prot_P00915 + pmet_HMR_5407_REV → CO2 + H2O in the extracellular. (reversible) (No6), no gene assigned.
- 6.61376e-11 prot_Q13564 + pmet_HMR_5407_REV → CO2 + H2O in the extracellular. (reversible) (No7), no gene assigned.
- 6.61376e-11 prot_P07451 + pmet_HMR_5407_REV → CO2 + H2O in the extracellular. (reversible) (No8), no gene assigned.
- 6.61376e-11 prot_P22748 + pmet_HMR_5407_REV → CO2 + H2O in the extracellular. (reversible) (No9), no gene assigned.
- 6.61376e-11 prot_P43166 + pmet_HMR_5407_REV → CO2 + H2O in the extracellular. (reversible) (No10), no gene assigned.
- 6.61376e-11 prot_Q8WTZ4 + pmet_HMR_5407_REV → CO2 + H2O in the extracellular. (reversible) (No11), no gene assigned.
- 6.61376e-11 prot_P35218 + pmet_HMR_5407_REV → CO2 + H2O in the extracellular. (reversible) (No12), no gene assigned.
- 6.61376e-11 prot_P35219 + pmet_HMR_5407_REV → CO2 + H2O in the extracellular. (reversible) (No13), no gene assigned.
- 6.61376e-11 prot_Q8N1Q1 + pmet_HMR_5407_REV → CO2 + H2O in the extracellular. (reversible) (No14), no gene assigned.
- pmet_HMR_5407 + 6.61376e-11 prot_P00918 → carbonate in the extracellular. (No2), no gene assigned.
- pmet_HMR_5407 + 6.61376e-11 prot_Q16790 → carbonate in the extracellular. (No3), no gene assigned.
- pmet_HMR_5407 + 6.61376e-11 prot_Q9ULX7 → carbonate in the extracellular. (No4), no gene assigned.
- pmet_HMR_5407 + 6.61376e-11 prot_P23280 → carbonate in the extracellular. (No5), no gene assigned.
- pmet_HMR_5407 + 6.61376e-11 prot_P00915 → carbonate in the extracellular. (No6), no gene assigned.
- pmet_HMR_5407 + 6.61376e-11 prot_Q13564 → carbonate in the extracellular. (No7), no gene assigned.
- pmet_HMR_5407 + 6.61376e-11 prot_P07451 → carbonate in the extracellular. (No8), no gene assigned.
- pmet_HMR_5407 + 6.61376e-11 prot_P22748 → carbonate in the extracellular. (No9), no gene assigned.
- pmet_HMR_5407 + 6.61376e-11 prot_P43166 → carbonate in the extracellular. (No10), no gene assigned.
- 6.61376e-11 prot_Q8WTZ4 + pmet_HMR_5407 → carbonate in the extracellular. (No11), no gene assigned.
- 6.61376e-11 prot_P35218 + pmet_HMR_5407 → carbonate in the extracellular. (No12), no gene assigned.
- pmet_HMR_5407 + 6.61376e-11 prot_P35219 → carbonate in the extracellular. (No13), no gene assigned.
- pmet_HMR_5407 + 6.61376e-11 prot_Q8N1Q1 → carbonate in the extracellular. (No14), no gene assigned.
- H2O + PAPS → pmet_HMR_4187 in the cytosol. (arm), no gene assigned.
- dimethylglycine + SAH → pmet_HMR_4701 in the cytosol. (arm), no gene assigned.
- H+ + SAM → pmet_HMR_4842 in the cytosol. (arm), no gene assigned.
- CoA + GTP + itaconate → pmet_HMR_8662 in the mitochondria. (arm), no gene assigned.
- ADP + itaconyl-CoA + Pi → pmet_HMR_8663 in the mitochondria. (arm), no gene assigned.
- ADP + mesaconyl-CoA + Pi → pmet_HMR_8667 in the mitochondria. (arm), no gene assigned.
- CoA + GTP + mesaconate → pmet_HMR_8668 in the mitochondria. (arm), no gene assigned.
- isocitrate + NADP+ → pmet_HMR_0710 in the cytosol. (arm), no gene assigned.
- acetoacetate + succinyl-CoA → pmet_HMR_3787 in the mitochondria. (arm), no gene assigned.
- isocitrate + NAD+ → pmet_HMR_3957 in the mitochondria. (arm), no gene assigned.
- isocitrate + NADP+ → pmet_HMR_3958 in the mitochondria. (arm), no gene assigned.
- oxalosuccinate → pmet_HMR_4111 in the cytosol. (arm), no gene assigned.
- oxalosuccinate → pmet_HMR_4112 in the mitochondria. (arm), no gene assigned.
- oxalosuccinate → pmet_HMR_4113 in the peroxisome. (arm), no gene assigned.
- H+ + NADH + OAA → pmet_HMR_4139 in the cytosol. (arm), no gene assigned.
- CoA + GTP + succinate → pmet_HMR_4147 in the mitochondria. (arm), no gene assigned.
- ADP + Pi + succinyl-CoA → pmet_HMR_4152 in the mitochondria. (arm), no gene assigned.
- AKG + thiamin-PP → pmet_HMR_4209 in the mitochondria. (arm), no gene assigned.
- citrate → pmet_HMR_4454 in the cytosol. (arm), no gene assigned.
- citrate → pmet_HMR_4456 in the mitochondria. (arm), no gene assigned.
- cis-aconitate + H2O → pmet_HMR_4458 in the mitochondria. (arm), no gene assigned.
- H+ + NADPH + oxalosuccinate → pmet_HMR_4585 in the cytosol. (arm), no gene assigned.
- H+ + NADPH + oxalosuccinate → pmet_HMR_4586 in the mitochondria. (arm), no gene assigned.
- H+ + NADPH + oxalosuccinate → pmet_HMR_4587 in the peroxisome. (arm), no gene assigned.
- H+ + NADH + oxalosuccinate → pmet_HMR_4588 in the mitochondria. (arm), no gene assigned.
- cis-aconitate + H2O → pmet_HMR_4589 in the mitochondria. (arm), no gene assigned.
- fumarate + ubiquinol → pmet_HMR_4652 in the mitochondria. (arm), no gene assigned.
- AKG + CoA + NAD+ → pmet_HMR_5297 in the mitochondria. (arm), no gene assigned.
- AKG + lipoamide → pmet_HMR_6411 in the mitochondria. (arm), no gene assigned.
- 3-carboxy-1-hydroxypropyl-ThPP + lipoamide → pmet_HMR_6413 in the mitochondria. (arm), no gene assigned.
- glyoxalate + H2O + O2 → pmet_HMR_7704 in the peroxisome. (arm), no gene assigned.
- glycolate + O2 → pmet_HMR_7706 in the peroxisome. (arm), no gene assigned.
- FADH2 + fumarate → pmet_HMR_8743 in the mitochondria. (arm), no gene assigned.
- D-xylulose-1-phosphate → pmet_HMR_8773 in the cytosol. (arm), no gene assigned.
- glycolaldehyde + H2O + NAD+ → pmet_HMR_8775 in the cytosol. (arm), no gene assigned.
- glycolaldehyde + H2O + NAD+ → pmet_HMR_8778 in the mitochondria. (arm), no gene assigned.
- glyoxalate + H2O + NAD+ → pmet_HMR_8780 in the cytosol. (arm), no gene assigned.
- H2O + PPi → pmet_HMR_3975 in the endoplasmic reticulum. (arm), no gene assigned.
- H2O + PPi → pmet_HMR_3977 in the cytosol. (arm), no gene assigned.
- H2O + PPi → pmet_HMR_3979 in the peroxisome. (arm), no gene assigned.
- FADH2 + ubiquinone → pmet_HMR_6911 in the mitochondria. (arm), no gene assigned.
- H2O + PPi → pmet_HMR_6912 in the mitochondria. (arm), no gene assigned.
- 4 ferrocytochrome C + 8 H+ + O2 → pmet_HMR_6914 in the mitochondria. (arm), no gene assigned.
- 2 ferricytochrome C + 2 H+ + ubiquinol → pmet_HMR_6918 in the mitochondria. (arm), no gene assigned.
- 5 H+ + NADH + ubiquinone → pmet_HMR_6921 in the mitochondria. (arm), no gene assigned.
- 2 H+ + 2 O2- → pmet_HMR_3960 in the cytosol. (arm), no gene assigned.
- AMP + butyryl-CoA + PPi → pmet_HMR_0156 in the cytosol. (arm), no gene assigned.
- AMP + pentanoyl-CoA + PPi → pmet_HMR_0165 in the cytosol. (arm), no gene assigned.
- AMP + hexanoyl-CoA + PPi → pmet_HMR_0168 in the cytosol. (arm), no gene assigned.
- AMP + heptanoyl-CoA + PPi → pmet_HMR_0171 in the cytosol. (arm), no gene assigned.
- AMP + octanoyl-CoA + PPi → pmet_HMR_0174 in the cytosol. (arm), no gene assigned.
- AMP + nonanoyl-CoA + PPi → pmet_HMR_0177 in the cytosol. (arm), no gene assigned.
- AMP + decanoyl-CoA + PPi → pmet_HMR_0180 in the cytosol. (arm), no gene assigned.
- AMP + PPi + undecanoyl-CoA → pmet_HMR_0184 in the cytosol. (arm), no gene assigned.
- AMP + lauroyl-CoA + PPi → pmet_HMR_0188 in the cytosol. (arm), no gene assigned.
- AMP + PPi + tridecanoyl-CoA → pmet_HMR_0192 in the cytosol. (arm), no gene assigned.
- AMP + myristoyl-CoA + PPi → pmet_HMR_0196 in the cytosol. (arm), no gene assigned.
- (9E)-tetradecenoic acid + ATP + CoA → pmet_HMR_0200 in the cytosol. (arm), no gene assigned.
- (7Z)-tetradecenoic acid + ATP + CoA → pmet_HMR_0204 in the cytosol. (arm), no gene assigned.
- 5-tetradecenoyl-CoA + AMP + PPi → pmet_HMR_0209 in the cytosol. (arm), no gene assigned.
- AMP + pentadecanoyl-CoA + PPi → pmet_HMR_0213 in the cytosol. (arm), no gene assigned.
- AMP + palmitoyl-CoA + PPi → pmet_HMR_0217 in the cytosol. (arm), no gene assigned.
- AMP + palmitoleoyl-CoA + PPi → pmet_HMR_0226 in the cytosol. (arm), no gene assigned.
- 7-hexadecenoyl-CoA + AMP + PPi → pmet_HMR_0233 in the cytosol. (arm), no gene assigned.
- AMP + heptadecanoyl-CoA + PPi → pmet_HMR_0237 in the cytosol. (arm), no gene assigned.
- (10Z)-heptadecenoic acid + ATP + CoA → pmet_HMR_0241 in the cytosol. (arm), no gene assigned.
- 9-heptadecenoyl-CoA + AMP + PPi → pmet_HMR_0245 in the cytosol. (arm), no gene assigned.
- AMP + PPi + stearoyl-CoA → pmet_HMR_0249 in the cytosol. (arm), no gene assigned.
- (13Z)-octadecenoic acid + ATP + CoA → pmet_HMR_0255 in the cytosol. (arm), no gene assigned.
- AMP + cis-vaccenoyl-CoA + PPi → pmet_HMR_0259 in the cytosol. (arm), no gene assigned.
- ATP + CoA + oleate → pmet_HMR_0263 in the cytosol. (arm), no gene assigned.
- (9E)-octadecenoyl-CoA + AMP + PPi → pmet_HMR_0267 in the cytosol. (arm), no gene assigned.
- (13Z)-octadecenoyl-CoA + AMP + PPi → pmet_HMR_0271 in the cytosol. (arm), no gene assigned.
- (6Z,9Z)-octadecadienoic acid + ATP + CoA → pmet_HMR_0275 in the cytosol. (arm), no gene assigned.
- AMP + nonadecanoyl-CoA + PPi → pmet_HMR_0279 in the cytosol. (arm), no gene assigned.
- AMP + eicosanoyl-CoA + PPi → pmet_HMR_0283 in the cytosol. (arm), no gene assigned.
- (13Z)-eicosenoic acid + ATP + CoA → pmet_HMR_0289 in the cytosol. (arm), no gene assigned.
- (11Z)-eicosenoyl-CoA + AMP + PPi → pmet_HMR_0293 in the cytosol. (arm), no gene assigned.
- 9-eicosenoic acid + ATP + CoA → pmet_HMR_0297 in the cytosol. (arm), no gene assigned.
- (8Z,11Z)-eicosadienoyl-CoA + AMP + PPi → pmet_HMR_0301 in the cytosol. (arm), no gene assigned.
- (5Z,8Z,11Z)-eicosatrienoyl-CoA + AMP + PPi → pmet_HMR_0305 in the cytosol. (arm), no gene assigned.
- AMP + heneicosanoyl-CoA + PPi → pmet_HMR_0309 in the cytosol. (arm), no gene assigned.
- AMP + docosanoyl-CoA + PPi → pmet_HMR_0313 in the cytosol. (arm), no gene assigned.
- (13Z)-docosenoyl-CoA + AMP + PPi → pmet_HMR_0319 in the cytosol. (arm), no gene assigned.
- (11Z)-docosenoyl-CoA + AMP + PPi → pmet_HMR_0323 in the cytosol. (arm), no gene assigned.
- AMP + PPi + tricosanoyl-CoA → pmet_HMR_0327 in the cytosol. (arm), no gene assigned.
- AMP + PPi + tetracosanoyl-CoA → pmet_HMR_0331 in the cytosol. (arm), no gene assigned.
- (15Z)-tetracosenoyl-CoA + AMP + PPi → pmet_HMR_0337 in the cytosol. (arm), no gene assigned.
- AMP + hexacosanoyl-CoA + PPi → pmet_HMR_0341 in the cytosol. (arm), no gene assigned.
- AMP + hexacosenoyl-CoA + PPi → pmet_HMR_0345 in the cytosol. (arm), no gene assigned.
- AMP + linolenoyl-CoA + PPi → pmet_HMR_0349 in the cytosol. (arm), no gene assigned.
- (6Z,9Z,12Z,15Z)-octadecatetraenoyl-CoA + AMP + PPi → pmet_HMR_0353 in the cytosol. (arm), no gene assigned.
- (8Z,11Z,14Z,17Z)-eicosatetraenoyl-CoA + AMP + PPi → pmet_HMR_0357 in the cytosol. (arm), no gene assigned.
- (5Z,8Z,11Z,14Z,17Z)-eicosapentaenoyl-CoA + AMP + PPi → pmet_HMR_0361 in the cytosol. (arm), no gene assigned.
- (7Z,10Z,13Z,16Z,19Z)-docosapentaenoyl-CoA + AMP + PPi → pmet_HMR_0365 in the cytosol. (arm), no gene assigned.
- (9Z,12Z,15Z,18Z,21Z)-TPA + ATP + CoA → pmet_HMR_0369 in the cytosol. (arm), no gene assigned.